# Phospholipid Biosynthesis CL(15:0/16:1(11Z)/18:0/23:1(9Z)) (PW761008)

Organism: Escherichia coli
Category: Metabolic

## Summary
Phospholipids are membrane components in E. coli. The major phospholipids of E. coli are phosphatidylethanolamine, phosphatidylglycerol and cardiolipin. All phospholipids contain sn-glycerol-3-phosphate esterified with fatty acids at the sn-1 and sn-2 positions. The reaction starts from a glycerone phosphate (dihydroxyacetone phosphate) produced in glycolysis. The glycerone phosphate is transformed to a sn-glycerol 3-phosphate (glycerol 3 phosphate) by NADPH driven glycerol-3-phosphate dehydrogenase. Sn-glycerol 3-phosphate is transformed to a 1-acyl-sn-glycerol 3-phosphate(1-oleyl-2-lyso-phosphatidate , 1-palmitoylglycerol 3-phosphate , 1-stearoyl-sn-glycerol 3-phosphate). This can be achieve by a sn-glycerol-3-phosphate 1-0-acyltransferase that interacts either with a long-chain acyl-CoA or with an acyl-[acp]. The 1-acyl-sn-glycerol 3-phosphate is transformed into a 1,2-diacyl-sn-glycerol 3-phosphate through a 1-acylglycerol-3-phosphate O-acyltransferase. This compound is then converted into a CPD-diacylglycerol through a CTP (phosphatidate cytididyltransferase. CPD-diacylglycerol can be transformed either to a L-1-phosphatidylserine or a L-1-phosphatidylglycerol-phosphate through a phosphatidylserine synthase or a phosphatidylglycerophosphate synthase respectively. The L-1-phosphatidylserine transforms into L-1-phosphatidylethanolamine through a phosphatidylserine decarboxylase, o the other hand L-1-phosphatidylglycerol-phosphate gets transformed into a L-1-phosphatidyl-glycerol through a phosphatidylglycerophosphatase. These 2 products combines produce a cardiolipin and a ethanolamine. The L-1 phosphatidyl-glycerol can also interact with cardiolipin synthase resulting in a glycerol and a cardiolipin.

## References
PMID 26443744